One subsystem of S24_minglc_871_04-11-2021 (andreas-wagner-uzh/community-assembly-2022), a genome-scale metabolic model of an organism or community that the file does not name: 14 reactions.
The model file names no subsystems; reactions are grouped by the subsystem or pathway that their identifiers have in BiGG, VMH, KEGG or MetaCyc, so a group may be only a fragment of its pathway.

1. P1,P4-Bis(5'-nucleosyl)-tetraphosphate nucleotidohydrolase
   GTP + GMP → H2O + gp4g  (cytosol)

2. ADP:ATP adenylyltransferase
   ATP + ADP → Phosphate + AppppA  (cytosol)

3. P1,P4-Bis(5'-adenosyl) tetraphosphate nucleotidohydrolase
   H2O + AppppA → ATP + AMP  (cytosol)

4. 3'-Phosphoadenylylsulfate nucleotidohydrolase
   H2O + 3-phosphoadenylylsulfate → Adenosine 3-5-bisphosphate + Sulfate  (cytosol)

5. ATP:sulfate adenylyltransferase
   ATP + Sulfate → PPi + APS  (cytosol)

6. APS:ATP adenylyltransferase
   ATP + APS → Sulfate + AppppA  (cytosol)

7. Adenosine:orthophosphate ribosyltransferase
   Phosphate + adn ⇌ Adenine + Ribose 1-phosphate  (cytosol)

8. guanosine:orthophosphate ribosyltransferase
   Phosphate + gsn ⇌ gua + Ribose 1-phosphate  (cytosol)

9. inosine:orthophosphate ribosyltransferase
   Phosphate + ins ⇌ HYXN + Ribose 1-phosphate  (cytosol)

10. 5'-Inosinate phosphoribohydrolase
   H2O + imp ⇌ ribose-5-phosphate + HYXN  (cytosol)

11. 1-(5-Phospho-D-ribosyl)-5-amino-4-imidazolecarboxylate carboxy-lyase
   5aizc ⇌ CO2 + air  (cytosol)

12. 5-Formiminotetrahydrofolate:glycine N-formiminotransferase
   Tetrahydrofolate + Formiminoglycine → Glycine + 5-Formiminotetrahydrofolate  (cytosol)

13. Urate:oxygen oxidoreductase
   H2O + O2 + urate → H2O2 + 5-Hydroxyisourate  (cytosol)

14. Adenosine aminohydrolase
   H2O + adn ⇌ NH3 + ins  (cytosol)

Subsystem: Purine metabolism